One subsystem of blankName (saracardoso/Metabolic_Models), a genome-scale metabolic model of Homo sapiens: 1497 reactions.

reaction | equation | compartment | EC | gene rule | PMID
Transport of Myo-Inositol 1-Phosphate, Proton Symport | H+ [extracellular] + inositol-1-phosphate [extracellular] => H+ [cytosol] + inositol-1-phosphate [cytosol] | several | - | - | 8145081 Closed in the default model.
Boundary reactions, extracellular, both ways: benzo[a]pyrene; naphthalene; aflatoxin B1; trichloroethene; bromobenzene; 7,12-dimethylbenz[a]anthracene; 4-(n-nitrosomethylamino)-1-(3-pyridyl)-1-butanone; 1-nitronaphthalene; 1,1-dichloroethylene; 1,2-dibromoethane; TAG-extraction; propanoate; butyrate; valeric acid; hexanoic acid; octanoic acid; nonanoic acid; decanoic acid; glucose; linoleate; linolenate; phytanic acid; histidine; isoleucine; leucine; lysine; methionine; phenylalanine; threonine; tryptophan; valine; H2O; O2; chylomicron remnant; VLDL remnant; LDL remnant; CO2; alanine; asparagine; glutamine; tyrosine; cysteine; arginine; glycine; proline; serine; aspartate; glutamate; Pi; NH3; sulfate; urate; Fe2+; HCO3-; H+; choline; ethanolamine; glycerol; acetate; ornithine; sulfite; methylimidazoleacetic acid; 4-aminobutyrate; dopamine; noradrenaline; 5-hydroxy-L-tryptophan; adrenaline; Fe3+; D-aspartate; D-alanine; ethanol; 5-formyl-THF; lactose; H2S; 1-methylnicotinamide; thiamin-PPP; dihydroneopterin; biotin; biocytin; keratan sulfate I; keratan sulfate I, degradation product 1; keratan sulfate II (core 2-linked); keratan sulfate II (core 4-linked); chondroitin sulfate A (GalNAc4S-GlcA) proteoglycan; chondroitin sulfate B - dermatan sulfate (IdoA2S-GalNAc4S) proteoglycan; chondroitin sulfate C (GalNAc6S-GlcA) proteoglycan; chondroitin sulfate D (GlcNAc6S-GlcA2S) proteoglycan; chondroitin sulfate E (GalNAc4,6diS-GlcA) proteoglycan; hyaluronate; de-Fuc form of PA6; PA6; sialyl-Tn antigen; disialyl-T antigen; estradiol-17beta 3-glucuronide; sarcosine; acetoacetate; pyruvate; (R)-3-hydroxybutanoate; L-lactate; D-lactate; mannose; xylitol; fructose; galactose; ADP-ribose; nicotinate; riboflavin; pyridoxine; pantothenate; folate; retinol; iodide; nitrite; chloride; alpha-tocopherol; alpha-tocotrienol; gamma-tocopherol; gamma-tocotrienol; ITP; dITP; ascorbate; thiamin; hydrogen-cyanide; homoserine; leukotriene F4; oxalate; lipoic acid; glucosamine; selenate; 2-acetyl-1-alkyl-sn-glycero-3-phosphocholine; citrulline; D-xylose; glycophosphatidylinositol-(GPI)-anchored-protein-precursor; 13-cis-retinoyl-glucuronide; 25-hydroxyvitamin D2; calcidiol; 2-hydroxybutyrate; 2-methylcitrate; 3,4-dihydroxyphenylethyleneglycol; L-dopa; cGMP; L-3-amino-isobutanoate; D-3-amino-isobutanoate; 4-hydroxy-debrisoquine; 4-hydroxyphenylacetate; isocaproic-aldehyde; 4-pyridoxate; 5-alpha-dihydrotestosterone; 5alpha-dihydrotestosterone-glucuronide; pentaglutamyl-folate(DHF).
Boundary reactions, extracellular, both ways: 5-hydroxy-omeprazole; 5-methyl-THF; hexaglutamyl-folate(DHF); heptaglutamyl-folate(DHF); L-arabitol; acetaldehyde; acetone; type III A glycolipid; type IIIAb; 3,8-LD1; disialylgalactosylgloboside; VI3NeuAc-nLc6Cer; adenine; adenosine; ADP; ADP-ribose-2-phosphate; etiocholan-3alpha-ol-17-one 3-glucuronide; 1-alkyl-2-lysoglycerol-3-phosphocholine; AKG; beta-alanine; aldosterone; AMP; androsterone; androsterone-glucuronide; antipyrine; 20alpha-hydroxy-4-pregnen-3-one; aquacob(III)alamin; L-arabinose; bilirubin-bisglucuronoside; bilirubin; cAMP; beta-carotene; (-)-trans-carveol; cys-gly; cholate; glycocholate; taurocholate; glycochenodeoxycholate; taurochenodeoxycholate; cholesterol; citrate; CMP; CO; creatine; cytosine; L-carnitine; cortisol; corticosterone; cytidine; deoxycytidine; debrisoquin; deoxyguanosine; dehydroascorbic acid; dehydroepiandrosterone sulfate; dihydrofolate; deoxyinosine; edaravone; 2,6-dimethylheptanoyl-carnitine; dopamine-3-O-sulfate; deoxyuridine; aflatoxin B1-exo-8,9-epoxide; estradiol-17beta; 16-glucuronide-estriol; estrone-glucuronide; estrone 3-sulfate; formate; fucacgalfucgalacglcgalgluside heparan sulfate; IV3Neu5Ac,III4Fuc-Lc4Cer; fucfucfucgalacglc13galacglcgal14acglcgalgluside heparan sulfate; fucgalfucgalacglcgalgluside heparan sulfate; 6-deoxy-L-galactose; galfuc12gal14acglcgalgluside heparan sulfate; galgalfucfucgalacglcgalacglcgal14acglcgalgluside heparan sulfate; globoside; GD1c; GDP; betaine; glycerate; GMP; GP1calpha; GQ1b; guanosine; GT1a; GSSG; GSH; GTP; H2O2; 4-hydroxy-17beta-estradiol; hypoxanthine; IMP; inositol; inosine; cystine; leukotriene B4; leukotriene C4; LTD4; leukotriene E4; limonene; maltose; methanol; L-metanephrine; methylglyoxal; NAD+; NADP+; nicotinamide; NO; norepinephrine sulfate; 9-O-acetylated-GD3; omeprazole; (1R,2S)-naphthalene 1,2-oxide; phenylacetylglutamine; progesterone; prostaglandin D2; prostaglandin E1; prostaglandin E2; prostaglandin F2alpha; pyridoxamine; pyridoxal; ribitol; retinoate; retinoyl-glucuronide; ribose; sphinganine-1-phosphate; sphingosine-1-phosphate; serotonin; succinate; sucrose; taurine; thiocyanate; THF; thymine; thymidine; thyroxine; triiodothyronine; testosterone; testosterone glucuronide; thiosulfate; thromboxane A2; UDP; UMP; uracil; urea; uridine; UTP; vitamin D2; vitamin D3; galactosylglycerol; XTP; estriol; etiocholanolone.
Boundary reactions, extracellular, both ways: D-ornithine; D-arginine; ADP-glucose; ADP-mannose; D-ribulose; creatinine; glucose-1,6-bisphosphate; L-iduronic acid; agmatine; D-glucitol; G00022; G00032; N-acetyl-D-mannosamine; orotate; pyridoxal-phosphate; xanthurenate; homovanillate; G00040; G00079; G00083; V3(NeuAc)2-Gb5Cer; n5m2masn; coproporphyrin I; coproporphyrin III; gpi_sig; dgpi_prot heparan sulfate; dem2emgacpail_prot heparan sulfate; 3-deoxy-D-glycero-D-galacto-2-nonulosonic acid; mem2emgacpail_prot heparan sulfate; spermine; glycogen; adrenic acid; eicosanoate; arachidonate; ATP; DPA; DHA; 1,2-diacylglycerol-LD-TAG pool; dihomo-gamma-linolenate; omega-3-arachidonic acid; elaidate; Leb Glycolipid; (S)-Glycerate; palmitate; palmitolate; cerotic acid; histamine; margaric acid; lignocerate; gamma-linolenate; 2-lysolecithin pool; 1-acylglycerol-3P pool; nervonic acid; stearate; oleate; PC-LD pool; PE-LD pool; PG-CL pool; Phytanate; PS-LD pool; pentadecylic acid; retinyl-ester; stearidonic acid; TAG-VLDL pool; (6Z,9Z,12Z,15Z,18Z,21Z)-THA; (9Z,12Z,15Z,18Z,21Z)-TPA; (6Z,9Z,12Z,15Z,18Z)-TPA; (9Z,12Z,15Z,18Z)-TTA; EPA; myristic acid; cis-vaccenic acid; cholesterol-ester pool; cholest-5-ene-3beta,7alpha,24(S)-triol; CTP; dGMP; dGTP; glycerone; DHAP; FAD; formaldehyde; glucose-1-phosphate; 3-ketolactose; uroporphyrinogen I; coproporphyrinogen I; GM1; PRPP; UDP-glucose; CDP; MAM00186s; chitobiose; Chenodeoxycholate; taurolithocholate; glycolithocholate; tauroursodeoxycholate; glycoursodeoxycholate; sulfochenodeoxycholate; lithocholate; ursodeoxycholate; sulfoglycolithocholate; sulfotaurolithocholate; prostaglandin A1; prostaglandin A2; prostaglandin B2; prostaglandin E3; prostaglandin F1alpha; Cyanosulfurous Acid Anion; Cyanate; 2,3-cyclic-UMP; 3-UMP; nitryl-chloride; gamma-CEHC-glucuronide; gamma-carboxyethyl-hydroxychroman; ceramide pool; hepoxilin A3; 3-Hydroxy Butyryl Carnitine; 3-Hydroxydodecanoylcarnitine; 3-Hydroxydecanoylcarnitine; 3-Hydroxyhexadecenoylcarnitine; 3-Hydroxyhexadecanoylcarnitine; 3-Hydroxy-Isovaleryl Carnitine; 3-Hydroxyoctadecadienoylcarnitine; 3-Hydroxyoctadecanoyl Carnitine; 3-Hydroxy-Tetradecanoyl Carnitine; 3-Hydroxy Tetradecenoyl-7-Carnitine; 3-Hydroxy Trans7,10-Hexadecadienoyl Carnitine; 3-Hydroxy Trans5,8Tetradecadienoyl Carnitine; Decanoyl Carnitine; Sebacoyl Carnitine; Dodecanedioyl Carnitine; Hexadecanedioic Acid Mono-L-Carnitine Ester; O-butanoylcarnitine; Tiglyl Carnitine; Glutaryl Carnitine; Hexanoyl Carnitine; Adipoyl Carnitine; L-octanoylcarnitine; Suberyl Carnitine; cis-erucic acid; behenic acid; Docosanedioicacid; Isovaleryl Carnitine; trans-4-hydroxy-L-proline; carnosine; 3alpha,12alpha-dihydroxy-5beta-cholanate; Glycylsarcosine; Leucylleucine; taurodeoxycholate; FMN; ubiquinone; ubiquinol.
Boundary reactions, extracellular, both ways: 4-hydroxyphenylpyruvate; 3-methyl-2-oxobutyrate; 2-oxo-3-methylvalerate; 4-methyl-2-oxopentanoate; 5-oxoproline; SAH; anthranilate; 2-phospho-D-glycerate; 5-hydroxyindoleacetate; phosphocholine; L-cystathionine; dCMP; dimethylglycine; ethanolamine-phosphate; sn-glycerol-3-PC; glyceraldehyde; guanidinoacetate; homocysteine; isocitrate; 4-hydroxy-2-quinolinecarboxylic acid; L-2-aminoadipate; kynurenine; PEP; quinolinate; xanthosine; 3-phospho-D-glycerate; 3-hydroxyanthranilate; UDP-glucuronate; 3-hydroxy-L-kynurenine; sn-glycerol-3-phosphate; argininosuccinate; O-acetylcarnitine; O-propanoylcarnitine; (6Z,9Z)-octadecadienoylcarnitine; octadecenoylcarnitine(5); stearoylcarnitine; L-palmitoylcarnitine; 8,9-EET; 12(S)-HPETE; 15(S)-HPETE; 15-Keto-Prostaglandin F2A; 4-hydroxyphenyllactate; 3-hydroxyisobutyrate; hydracrylate; 3-(3-Hydroxy-Phenyl)Propionate Hydroxy Derivative Glucuronide; 3-Methylhistidine; 4-acetamidobutanoate; gamma-butyrobetaine; 5,6-Dihydrouracil; 5(S)-HPETE; provitamin D3; Acetyl-Glycine; N-acetylornithine; Adipic Acid; SAM; biliverdin; (S)-2-aminobutanoate; 13(S)-HPODE; 5(S)-HETE; prostaglandin J2; lipoxin A4; anandamide; 5,6-EET; 11,12-EET; 14,15-EET; 9(10)-EpOME; 12(13)-EpOME; 6-oxo-prostaglandin F1alpha; beta-hydroxy-beta-methylbutyrate; 3-O-methyldopa; 6-trans-LTB4; 15(S)-HETrE; 15-deoxy-PGD2; androsterone sulfate; 15(S)-HEPE; leukotriene B5; 14,15-DiHETE; cortisone; Dodecanedioic Acid; methylmalonate; Hexadecanediocacid; homogentisate; Homocitrulline; hexanoyl-CoA; linoleic-carnitine; L-pipecolate; (R)-mevalonate; L-hydroxylysine; Sebacicacid; Suberic Acid; N6,N6,N6-trimethyl-L-lysine; tetradecenoylcarnitine(5); thromboxane B2; urocanate; 10-HETE; 3-(3-Hydroxy-Phenyl)Propionate; 3-methoxytyramine; 5-aminolevulinate; D-Arabitol; allantoin; cis-gondoic acid; lauric acid; glycolate; phenylacetate; 3-phosphoserine; hippurate; benzoate; P-Cresol; P-Cresol Sulfate; normetanephrine; 16alpha-hydroxyestrone; retinal; maltotetraose; dihydrobiopterin; tetrahydrobiopterin; SM pool; L-Homocystine; F1alpha; N-acetylgalactosamine; N-acetylneuraminate; creatine-phosphate; azelaic acid; 3alpha,7alpha-dihydroxy-5beta-cholestanate; 3alpha,7alpha,12alpha-trihydroxy-5beta-cholestanate; 7alpha-hydroxycholest-4-en-3-one; 2-oxobutyrate; D-gluconic acid; fumarate; Glycylleucine; malate; PPi; indoleacetate; NH4+; galactitol; D-glucarate; glucuronate; putrescine; spermidine; xanthine; 4-hydroxybenzoate; 3,4-dihydroxyphenylacetate; phenylpyruvate; tyramine; 2-hydroxyphenylacetate; lanosterol; vanillylmandelate; glyoxalate; isovalerylglycine; Succinylacetone; 2-Hydroxy-Isovalerate.
Boundary reactions, extracellular, both ways: 2-Methyl-3-Hydroxy-Valerate; 3-Hydroxy-3-Methyl-Glutarate; 3-Hydroxy-Glutarate; 3-Hydroxy-Adipate; 3-Hydroxy-Sebacic Acid; 3-Hydoxy-Suberic Acid; 4-Hydroxy-Butyrate; 7Z,10Z-Hexadecadienoic Acid; (Z,Z,Z)-7,10,13-Hexadecatrienoic Acid; Trans-Delta-2-Heptadecanoic Acid; 5,8,11,14,17-Eicosapentenoic Acid; N-acetyl-L-cysteine; 4-coumarate; 15(R)-HEPE; ecgonine-methyl ester; 12-hydroxy-arachidonate; 18-hydroxy-arachidonate; squalene; 5-guanidino-2-oxopentanoate; 4-androstene-3,17-dione; dehydroepiandrosterone; 5alpha-androstane-3,17-dione; 5alpha-androstane-3alpha,17beta-diol; estrone; 2-hydroxyestrone; 2-methoxyestradiol-17beta; 21-hydroxyallopregnanolone; 11-deoxycortisol; 11-deoxycorticosterone; pregnenolone; allopregnanolone; 17alpha-hydroxyprogesterone; 17alpha-hydroxypregnenolone; 5alpha-pregnane-3,20-dione; pregnenolone sulfate; 17alpha-hydroxypregnenolone sulfate; 24-hydroxycholesterol; 26-hydroxycholesterol; 25-hydroxycholesterol; desmosterol; cholesterol-sulfate; 3-iodo-L-tyrosine; 3,5-diiodo-L-tyrosine; 13-cis-retinoate; 9-cis-retinoate; 2,5-dihydroxybenzoate; 3,4-dihydroxymandelate; formyl-N-acetyl-5-methoxykynurenamine; peroxynitrite; (18R)-HEPE; 5(S)-HEPE; 5,15-DiHETE; 15-deoxy-prostaglandin J2; 11-dehydro-thromboxane B2; 4-hydroxy-2-nonenal; homocysteine-thiolactone; gamma-glutamyl-cysteine; N8-acetylspermidine; 5-methoxytryptophol; melatonin; 6-hydroxymelatonin; picolinic acid; salsolinol; uroporphyrin I; N-methylhistamine; porphobilinogen; 1,3-diaminopropane; methylamine; propane-1,2-diol; L-xylulose; D-xylulose; malonic-dialdehyde; sphingosine; hexadecenoylcarnitine(9); imidazole-4-acetate; 5-hydroxytryptophol; 5,10-methylene-THF; protoporphyrin; aminoacetone; quinonoid dihydrobiopterin; sphinganine; selenomethionine; N1-acetylspermidine; calcitriol; pristanic acid; 12,13-hydroxyoctadec-9(z)-enoate; 9,10-hydroxyoctadec-12(Z)-enoate; fructose-1,6-bisphosphate; cocaine; 5-amino-2-oxopentanoic acid; apoE; Dopamine 4-O-Sulphate; Dopamine-4-O-Glucuronide; Dopamine-3-O-Glucuronide; 4-S-Glutathionyl-5,6-Dihydroxyindoline; 5-S-glutathionyl-dopamine; 1,2-dehydrosalsolinol; GD3; glucosylceramide pool; GM3; CMP-N-acetylneuraminate; GD2; GD1a; 3,4-Dihydroxyphenylethanol; PI pool; 12(S)-HHT; 5-S-glutathionyl-L-dopa; NADH; Ursodeoxycholic acid 3-sulfate; 12-HT or M-VI, 12-hydroxy tacrolimus; 1,4-Dihydroxy-midazolam; 2-hydroxy-atorvastatin-acid / ortho-hydroxy-atorvastatin acid; 2-hydroxy-atorvastatin-lactone-glucuronide; 3''-hydroxy-lovastatin acid form; 3'-S-hydroxy-pravastatin; 3'-S-hydroxy-pravastatin-tetranor; 4-hydroxy-atorvastatin-acid / para-hydroxy-atorvastatin acid; 4-hydroxy-atorvastatin-lactone / para-hydroxy-atorvastatin lactone; 6'-beta-hydroxy-lovastatin lactone form; 6'-exomethylene-lovastatin-acid form; 6'-exomethylene-lovastatin lactone form; acetaminophen/paracetamol; allopurinol; AM19 (cyclosporine); AM4N9 (cyclosporine); atorvastatin-acid; atorvastatin-lactone; cyclosporine; ibuprofen-R; 3'-hydroxy-iso-delta-4',5'-hydroxy acid form of lovastatin; lovastatin lactone form; Midazolam; Nitropyridine metabolite of nifedipine; hydroxy metabolite of nifedipine; oxypurinol; sulphate-conjugate-acetaminophen; Tacrolimus; taurine conjugate of S-ibuprofen; 2-arachidonoylglycerol; TAG-chylomicron pool; (10Z)-heptadecenoic acid; (11Z,14Z)-eicosadienoic acid; (11Z,14Z,17Z)-eicosatrienoic acid; (13Z)-eicosenoic acid; (13Z,16Z)-docosadienoic acid; (7Z)-tetradecenoic acid; 10,13,16-docosatriynoic acid; 12,15,18,21-tetracosatetraenoic acid; 13,16,19-docosatrienoic acid; 8,11-eicosadienoic acid.
Boundary reactions, extracellular, both ways: 9-eicosenoic acid; 9-heptadecylenic acid; cis-cetoleic acid; henicosanoic acid; mead acid; nonadecylic acid; physeteric acid; tricosanoic acid; tridecylic acid; ximenic acid; bile-PC pool; retinyl palmitate; biomass; chenodiol; LacCer pool; steroids; xenobiotics; arachidonate derivatives; dehydrocholic acid; omega-muricholic acid; taurohyocholic acid; glycohyocholic acid; glycohyodeoxycholic acid; glycodehydrocholic acid; hyocholic acid; tauro-omega-muricholic acid; taurodehydrocholic acid.
Boundary reactions, extracellular, closed by default: chylomicron; SMCFA-blood-pool; heptylic acid; undecylic acid; NEFA blood pool in; VLDL; HDL; LDL; HDL remnant; NEFA blood pool out; phospholipids extracellular pool; PNP; thiamin-P; heme; heparan sulfate proteoglycan; hyaluronan biosynthesis, precursor 1; n2m2nmasn; LPL; chitin-component; 1-organyl-2-lyso-sn-glycero-3-phosphocholine; 10-formyl-THF; 10-formyl-THF-glu(5); 10-formyl-THF-glu(6); 10-formyl-THF-glu(7); fatty acid pool; 24R,25-dihyoxyvitamin D2; (24R)-24,25-dihydroxycalciol; 4-nitrocatechol; 4-hydroxy-tolbutamide; 4-nitrophenyl-sulfate; 5alpha-dihydrotestosterone-sulfate; pentaglutamyl-folate(THF); 6beta-hydroxytestosterone; hexaglutamyl-folate(THF); heptaglutamyl-folate(THF); N-acetylglucosamine; acetylcholine; sialyl(1,3)-sialyl(2,6)-galactosylgloboside; sialyl(2,3)-sialyl(2,6)-galactosylgloboside; alpha-pinene-oxide; (+)-alpha-pinene; bilirubin-monoglucuronoside; coumarin; deoxyadenosine; digalactosylceramidesulfate; deoxyribose; ebastine; hydroxylated-ebastine; III3Fuc-nLc6Cer; glycolipid; IV3NeuAc,III3Fuc-nLc4Cer; fucfuc132galacglcgal14acglcgalgluside heparan sulfate; fucfucfucgalacglcgal14acglcgalgluside heparan sulfate; lacto-N-fucopentaosyl-III-ceramide; fucosyl-galactosylgloboside; gal-glcnac-gal-globoside; galfucgalacglcgal14acglcgalgluside heparan sulfate; galgalgalthcrm heparan sulfate; GD1beta; (5-L-glutamyl)-L-amino acid; GP1c; GQ1balpha; guanine; umbelliferone; 6-hydroxypaclitaxel; IDP; leukotriene A4; maltotriose; 3-mercaptolactate-cysteine-disulfide; nifedipine; hydroxy-nifedipine; O2-; 9-O-acetylated-GT3; hydroxide; [protein]-L-lysine; perillyl alcohol; (S)-3-sulfolactate; sphingosylphosphorylcholine; starch structure 1; starch structure 2; D-tagatose; paclitaxel; tolbutamide; trehalose; 3,5,3-triiodothyronine-4-sulfate; testosterone sulfate; tyramine-O-sulfate; 12-hydroxydodecanoic acid; 14-hydroxytetradecanoic acid; 16-hydroxyhexadecanoic acid; 19-hydroxytestosterone; maltodecaose; phenylacetylglycine; itaconate; hyodeoxycholate; glycodeoxycholate; 4-nitrophenyl-phosphate; 5-L-gamma-glutamyl; G00086; spermine dialdehyde; G00082; glcnac-alpha-1,4-core 2; eumelanin; core 5; core 7; core 8; 4-hydroxyretinoic acid; m3gacpail_prot heparan sulfate; dolichol; albumin; Fatty Acid 9-Cis-Retinol; ceramide-1P pool; (4Z,7Z,10Z,13Z,16Z)-DPA; Ley Glycolipid; glycogenin G4G7; Glycogen, Structure 4 (Glycogenin-1,6-{2[1,4-Glc], [1,4-Glc]}); Glycogen, Structure 5 (Glycogenin-2[1,4-Glc]); (6Z,9Z)-octadecadienoic acid; cholest-5-ene-3beta,7alpha,25-triol; cholest-5-ene-3beta,7alpha,27-triol; 4-aminobutanal; 6-[(1S,2R)-1,2-dihydroxy-3-triphosphooxypropyl]-7,8-dihydropterin; dTMP; dTTP; isomaltose; 3-keto-beta-D-galactose; lactose-6-phosphate; gamma-glutamyl-beta-cyanoalanine; gamma-glutamyl-3-aminopropiononitrile; GM2; prostaglandin H2; prostaglandin I2; dTDP; L-3-cyanoalanine; antichymotrypsin; antitrypsin; apoA1; fibrinogen; haptoglobin; plasminogen; prothrombin; reverse triiodthyronine; prostaglandin B1; prostaglandin C1; prostaglandin C2; prostaglandin G2; malonyl-CoA; eicosanoyl-CoA; CoA; 3-oxodocosanoyl-CoA.
Boundary reactions, extracellular, closed by default: spermine monoaldehyde; spermidine monoaldehyde 2; spermidine dialdehyde; hypothiocyanite; spermidine monoaldehyde 1; maltopentaose; beta-casomorphin; beta-casomorphin (1-6); neocasomorphin; neocasomorphin (1-5); apelin-13; apelin-(1-12); maltoheptaose; maltononaose; kinetensin; kinetensin 1-7; kinetensin 1-8; neuromedin N; neuromedin N(1-4); kinetensin 1-3; kinetensin 4-8; N-acetyl-seryl-aspartyl-lysyl-proline; N-acetyl-seryl-aspartate; lysyl-proline; hypochlorite; UDP-galactose; D-galactosyl-N-acylsphingosine; alloxan; alpha-CEHC-glucuronide; 3-carboxy-alpha-chromanol; Malonyl Carnitine; Succinyl Carnitine; Lauroyl Carnitine; Tetradecadienoyl Carnitine; D-alanyl-D-alanine; Beta-Glucans; Beta Glucan-Glycocholate Complex; Beta Glucan-Taurocholic Acid Complex; Beta Glucan-Taurodeoxycholic Acid Complex; Glycyl-Glycine; Gums; Guar Gum-Deoxyxholic Acid Complex; Guar Gum-Glycocholate Complex; Guar Gum-Taurocholic Acid Complex; Leucyl-Glycine; Pectin; Pectin-Deoxycholic Acid Complex; Pectin-Glycocholate Complex; Pectin-Taurocholic Acid Complex; Psyllium; Psillium-Glycocholic Acid Complex; Psyllium-Taurocholic Acid Complex; Psyllium-Taurodeoxycholic Acid Complex; S-Sulfo-L-Cysteine; cysteamine; dephospho-CoA; hypotaurine; phosphopantetheine; pantetheine; 5-methylthioadenosine; AICAR; N-carbamoyl-L-aspartate; 3-ureidopropionate; xanthosine-5-phosphate; nicotinate ribonucleotide; orotidine-5-phosphate; palmitoleoyl-carnitine; 3-Methyl-Thio-Propionate; 21-hydroxypregnenolone; 2-oxoadipate; 3-ureidoisobutyrate; dihydrothymine; Acetyl-L-Lysine; Acetyl-Threonine; 2-Hydroxyadipic Acid; 19-Hydroxyandrost-4-Ene-3,17-Dione; N-acetylmethionine; lipoxin B4; N-acetyl-L-alanine; N-acetyl-L-asparagine; 5,12,20-TriHETE; (9E)-octadecenoylcarnitine; N-formimino-L-glutamate; homocarnosine; 20-COOH-LTB4; 20-OH-LTB4; inositol-1-phosphate; N-acetyl-L-aspartate; N-(omega)-hydroxyarginine; saccharopine; Cia-5,8, Tetradecadienoic Acid; threonate; 1-Vaccenoyl-Cholesterol, Cholesterol-Ester (18:1, Delta 11); 1-Linoleoyl-Cholesterol, Cholesterol-Ester (18:2, Delta 9, 12); 1-Gamma-Linolenoyl-Cholesterol, Cholesterol-Ester (18:3, Delta 6, 9, 12); Cholesteryl Arachidonate, Cholesterol-Ester (20:4, Delta 5,8,11,14); 1-Timnodnoyl-Cholesterol, Cholesterol-Ester (20:5, Delta 5,8,11,14,17); Cholesteryl Docosahexanoate, Cholesterol-Ester (22:6, Delta 4,7,10,13,16,19); Acetyl Isoleucine (Chemspider Id: 9964364); N-Acetylleucine; Acetylhomoserine; Phenylacetylglycine_phacgly; N-acetyl-L-glutamate; Glycerol 2-Phosphate; L-cysteate; OAA; Phenyllactate; (9E)-tetradecenoic acid; L-Prolinylglycine; Alanyl-Arginyl-Cysteine; Alanyl-Arginyl-Glycine; Alanyl-Asparaginyl-Leucine; Alanyl-Glycyl-Lysine; Alanyl-Histidyl-Alanine; Alanyl-Lysine-Threonine; Arginyl-Alanyl-Alanine; Arginyl-Alanine-Phenylalanine; Arginyl-Alanyl-Threonine; Arginyl-Arginine; Arginyl-Arginyl-Lysine; Arginyl-Arginyl-Metheonine; Arginyl-Cystinyl-Glycine; Arginyl-Cystinyl-Serine; Arginyl-Glutamyl-Glutamate; Arginyl-Glutamyl-Proline; Arginyl-Glycyl-Glycine; Arginyl-Histidyl-Threonine; Arginyl-Leucyl-Phenylalanine; Arginyl-Lysyl-Aspartate; Arginyl-Phenylalanine-Arginine; Arginyl-Prolyl-Methionine; Arginyl-Prolyl-Threonine; Arginyl-Seryl-Serine; Argtyrval; Arginyl-Valyl-Cysteine; Arginyl-Valyl-Tryptophan; Asparaginyl-Asparaginyl-Arginine; Asparaginyl-Cysteinyl-Cysteine; Asparaginyl-Methionyl-Proline; Asparaginyl-Phenylalanyl-Aspartate; Asparaginyl-Phenylalanyl-Cysteine; Asparaginyl-Tyrosyl-Glycine; Asparaginyl-Tyrosyl-Phenylalanine; Asparaginyl-Tyrosyl-Threonine; Asparaginyl-Alanyl-Arginine; Aspartyl-Asparaginyl-Glutamate; Aspartyl-Glutamate; Aspartyl-Glutamyl-Proline; Aspartyl-Glutamyl-Tryptophan; Aspartyl-Histidyl-Cysteine.
Boundary reactions, extracellular, closed by default: Aspartyl-Histidyl-Proline; Aspartyl-Lysyl-Glutamate; Aspartyl-Lysyl-Histidine; Aspartyl-Methionyl-Aspartate; Aspartyl-Prolyl-Lysine; Aspartyl-Valyl-Asparagine; Cystyl-Asparaginyl-Methionine; Cystyl-Aspartyl-Phenylalanine; Cystyl-Cysteine; Cystyl-Glutaminyl-Methionine; Cystyl-Glutamyl-Histidine; Cystyl-Glutamyl-Tryptophan; Cystyl-Leucyl-Threonine; Cystyl-Seryl-Methionine; Cystyl-Tyrosyl-Asparagine; Glutaminyl-Asparaginyl-Glutamine; Glutaminyl-Histidyl-Histidine; Glutaminyl-Histidyl-Lysine; Glutaminyl-Lysyl-Lysine; Glutaminyl-Lysyl-Tryptophan; Glutaminyl-Prolyl-Glutamate; Glutaminyl-Tryptophanyl-Glutamate; Glutaminyl-Tyrosyl-Leucine; Glutaminyl-Arginyl-Leucine; Glutaminyl-Asparaginyl-Leucine; Glutamyl-Glutamate; Glutamyl-Isoleucyl-Lysine; Glutamyl-Leucine; Glutamyl-Methionine; Glutamyl-Methioninyl-Histidine; Glutamyl-Threonine; Glutamyl-Threonyl-Lysine; Glutamyl-Tryptophanyl-Alanine; Glycyl-Histidyl-Asparagine; Glycyl-Histidyl-Lysine; Glycyl-Lysyl-Cysteine; Glycyl-Lysyl-Phenylalanine; Glycyl-Tyrosyl-Lysine; Glycyl-Valyl-Histidine; Histidyl-Arginyl-Cysteine; Histidyl-Arginyl-Serine; Histidyl-Aspartate; Histidyl-Cystyl-Cysteine; Histidyl-Glutaminyl-Alanine; Histidyl-Glutamate; Histidyl-Glutamyl-Glutamine; Histidyl-Lysyl-Lysine; Histidyl-Histidyl-Lysine; Histidyl-Lysyl-Alanine; Histidyl-Lysyl-Glutamate; Histidyl-Lysyl-Isoleucine; Histidyl-Lysyl-Threonine; Histidyl-Lysyl-Valine; Histidyl-Methionine; Histidyl-Methionyl-Glutamine; Histidyl-Phenylalanyl-Arginine; Histidyl-Prolyl-Lysine; Histidyl-Tryptophanyl-Histidine; Isoleucyl-Arginyl-Isoleucine; Isoleucyl-Asparaginyl-Histidine; Isolecyl-Aspartate; Isolecyl-Glutaminyl-Glutamate; Isolecyl-Glycyl-Arginine; Isolecyl-Prolyl-Lysine; Isolecyl-Seryl-Arginine; Isolecyl-Tryptophanyl-Tyrosine; Leucyl-Alanyl-Arginine; Leucyl-Asparaginyl-Aspartate; Leucyl-Aspartyl-Lysine; Leucyl-Leucyl-Tryptophan; Leucyl-Proline; Leucyl-Prolyl-Arginine; Leucyl-Seryl-Tryptophan; Leucyl-Tryptophan; Leucyl-Tryptophanyl-Arginine; Leucyl-Tyrosyl-Tyrosine; Leucyl-Valine; Lysyl-Arginyl-Leucine; Lysyl-Cysteinyl-Histidine; Lysyl-Glutaminyl-Phenylalanine; Lysyl-Glutamyl-Glutamate; Lysyl-Lysyl-Lysine; Lysyl-Phenylalanyl-Isoleucine; Lysyl-Tryptophanyl-Arginine; Lysyl-Tyrosyl-Isoleucine; Lysyl-Valyl-Phenylalanine; Lysyl-Valyl-Tryptophan; Methionyl-Arginyl-Leucine; Methionyl-Asparaginyl-Tyrosine; Methionyl-Glutaminyl-Tyrosine; Methionyl-Glycyl-Arginine; Methionyl-Histidyl-Lysine; Methionyl-Methionyl-Isoleucine; Methionyl-Phenylalanyl-Arginine; Methionyl-Tryptophanyl-Phenylalanine; Phenylalanyl-Asparaginyl-Methionine; Phenylalanyl-Aspartate; Phenylalanyl-Glutaminyl-Phenylalanine; Phenylalanyl-Leucine; Phenylalanyl-Leucyl-Aspartate; Phenylalanyl-Leucyl-Histidine; Phenylalanyl-Lysyl-Alanine; Phenylalanyl-Lysyl-Proline; Phenylalanyl-Phenylalanine; Phenylalanyl-Phenylalaninyl-Asparagine; Phenylalanyl-Phenylalaninyl-Threonine; Phenylalanyl-Prolyl-Arginine; Phenylalanyl-Seryl-Tryptophan; Phenylalanyl-Threonyl-Lysine; Phenylalanyl-Tryptophanyl-Leucine; Phenylalanyl-Tyrosine; Phenylalanyl-Tyrosinyl-Glutamine; Phenylalanyl-Tyrosinyl-Lysine; Prolyl-Arginyl-Aspartate; Prolyl-Arginyl-Cysteine; Prolyl-Asparaginyl-Cysteine; Prolyl-Cysteine; Prolyl-Glutaminyl-Proline; Prolyl-Glutamatsyl-Lysine; Prolyl-Histidine; Prolyl-Histidyl-Tyrosine; Prolyl-Leucyl-Arginine; Prolyl-Lysyl-Proline; Prolyl-Phenylalanine; Prolyl-Prolyl-Arginine; Prolyl-Prolyl-Proline; Prolyl-Tryptophanyl-Lysine; Prolyl-Tryptophanyl-Threonine; Prolyl-Valyl-Glutamine; Seryl-Arginyl-Alanine; Seryl-Arginyl-Tryptophan; Seryl-Cysteinyl-Arginine; Seryl-Glycyl-Glutamate; Seryl-Lysyl-Histidine; Seryl-Phenylalanyl-Lysine; Seryl-Tryptophanyl-Histidine; Threonyl-Arginyl-Tyrosine; Threonyl-Asparaginyl-Tyrosine; Threonyl-Glutaminyl-Glutamate; Threonyl-Glutaminyl-Tyrosine; Threonyl-Histidinyl-Histidine; Threonyl-Isoleucyl-Arginine; Threonyl-Methionyl-Arginine; Threonyl-Phenylalanyl-Arginine; Threonyl-Seryl-Arginine; Threonyl-Threonyl-Arginine; Threonyl-Tyrosyl-Methionine; Tryptophanyl-Alanyl-Proline; Tryptophanyl-Arginyl-Alanine; Tryptophanyl-Aspartyl-Aspartate.
Boundary reactions, extracellular, closed by default: Tryptophanyl-Glutaminyl-Glutamine; Tryptophanyl-Glutamyl-Glycine; Tryptophanyl-Glutamyl-Leucine; Tryptophanyl-Glutamyl-Proline; Tryptophanyl-Glutamyl-Tyrosine; Tryptophanyl-Glycyl-Leucine; Tryptophanyl-Glycyl-Phenylalanine; Tryptophanyl-Glycyl-Valine; Tryptophanyl-Histidyl-Methionine; Tryptophanyl-Isoleucyl-Lysine; Tryptophanyl-Isoleucyl-Tryptophan; Tryptophanyl-Leucyl-Valine; Tryptophanyl-Lysine; Tryptophanyl-Methionyl-Arginine; Tryptophanyl-Methionyl-Valine; Tryptophanyl-Phenylalanine; Tryptophanyl-Prolyl-Glycine; Tryptophanyl-Prolyl-Leucine; Tryptophanyl-Prolyl-Valine; Tryptophanyl-Seryl-Tyrosine; Tryptophanyl-Threonyl-Glutamate; Tryptophanyl-Threonyl-Isoleucine; Tryptophanyl-Threonyl-Tyrosine; Tryptophanyl-Tyrosyl-Glutamine; Tryptophanyl-Tyrosyl-Tyrosine; Tryptophanyl-Valyl-Aspartate; Tyrosyl-Alanine; Tyrosyl-Alaninyl-Phenylalanine; Tyrosyl-Arginyl-Glutamate; Tyrosyl-Arginyl-Serine; Tyrosyl-Aspartyl-Arginine; Tyrosyl-Cysteinyl-Glycine; Tyrosyl-Cysteinyl-Threonine; Tyrosyl-Glutamate; Tyrosyl-Leucyl-Arginine; Tyrosyl-Phenylalanyl-Tyrosine; Tyrosyl-Threonine; Tyrosyl-Tryptophanyl-Phenylalanine; Tyrosyl-Tyrosine; Tyrosyl-Valyl-Methionine; Valyl-Arginyl-Glycine; Valyl-Histidyl-Asparagine; Valyl-Leucyl-Phenylalanine; Valyl-Lysyl-Tyrosine; Valyl-Phenylalanyl-Arginine; Valyl-Prolyl-Tryptophan; Valyl-Seryl-Arginine; Valyl-Tryptophanyl-Phenylalanine; Valyl-Tryptophanyl-Valine; Valyl-Valine; Tryptophanyl-Glycyl-Aspartate; Hexanoate (N-C6:0); core 4; glcnac-alpha-1,4-core 1; de-Fuc form of PA6 (wo peptide linkage); cis-aconitate; O-methylhippurate; glycogenin G4G4; 5beta-cholestane-3alpha,7alpha,26-triol; 7alpha,12alpha-dihydroxycholest-4-en-3-one; 7-Ketolithocholate; Glycyl-Phenylalanine; Glycylproline; maltohexaose; 2-methylbutyrylglycine; 3-methylcrotonoylglycine; N-Acetyl-Tyrosine; Vanil-Lactate; N-Acetylvanilalanine; 2-Hydroxy-3-Methyl-Valerate; 2-Methyl-3-Hydroxy-Butyrate; 3-Methyl-Glutaconate; 3-Methyl-Glutarate; Propionyl-Glycine; Mevalonate-Lactone; Tiglyl Glycine; Glutaconate; 3-Hydroxyisovaleric Acid; 5-Hydroxyhexanoic Acid; 7-Hydroxy-Octanoate; Ethylmalonic Acid; Hexanoyl-Glycine; Methyl-Succinate; Suberyl-Glycine; Trans,Cis,Cis-2,11,14-Eicosatrienoic Acid; isobutyrylglycine; succinate semialdehyde; 16alpha-hydroxydehydroepiandrosterone; 2-hydroxyestradiol-17beta; 2-methoxyestrone; cholesterol-ester-palm; tryptamine; N-methylsalsolinol; S-adenosylmethioninamine; apoB100; apoC1; apoC2; apoC3; 5-S-Cysteinyldopamine; 6,7-dihydroxy-1,2,3,4-tetrahydroisoquinoline; 5-S-Cysteinylglycine Dopa; 5-S-cysteinyldopa; Galactosyl Glucosyl Ceramide; GA1; Ganglioside Gm1; GM1b; GD1b; GT1b; 3-Dehydrochenodeoxychollyc acid; 7oxo-3alpha-hydroxy-5beta-cholan-24-oic acid; 3-Dehydrocholic acid; 3oxo-7alpha,12alpha-Dihydroxy-5beta-cholan-24-oic acid; 3-dehydro-Deoxycholate; 3-dehydro-Lithocholate; Cholic acid-24glucuronide, CA-24G; Cholic acid 3-sulfate; Chenodeoxycholic acid-24glucuronide, CDCA-24G; Chenodeoxycholic acid-3glucuronide, CDCA-3G; Deoxycholic acid-24glucuronide, CDA-24G; Deoxycholic acid-3glucuronide, CDA-3G; Deoxycholic acid 3-sulfate; Glycocholic acid 3-sulfate; Glycochenodeoxycholic acid 3-sulfate; Glycodeoxycholic acid 3-sulfate; Glycoursodeoxycholic acid 3-sulfate; Hyocholic acid-24glucuronide, HCA-24G; Hyocholic acid-6glucuronide, HCA-6G; Hyodeoxycholic acid-24glucuronide, HDCA-24G; Hyodeoxycholic acid-6glucuronide, HDCA-6G; Hyocholic acid; gamma-Muricholate; Lithocholic acid-24glucuronide, CDCA-24G; Lithocholic acid-3glucuronide, CDCA-3G; Lithocholic acid 3-sulfate; Taurocholic acid 3-sulfate; Taurochenodeoxycholic acid 3-sulfate; Taurodeoxycholic acid 3-sulfate; Taurohyocholic acid; N-(3alpha,6alpha,7alpha-Trihydroxy-5beta-cholan-24-oyl)taurine; Tauroursodeoxycholic acid 3-sulfate; 13,31-O-Didesmethyl-tacrolimus; 13-O-desmethyl tacrolimus, 13-DMT or M-I; 13,15-O-didesmethyl tacrolimus; 15,31-O-Didesmethyl-tacrolimus; 15-DMT or M-III, 15-O-desmethyl tacrolimus; 1-hydroxy S-ibuprofen; 1-hydroxy S-ibuprofen-glucuronide; 1'-OH-midazolam-glucuronide; 1'-OH-midazolam; 2-hydroxy-atorvastatin-acyl-glucuronide; 2-hydroxy-atorvastatin-lactone / ortho-hydroxy-atorvastatin lactone; 2-hydroxy-R-ibuprofen; 2-hydroxy-S-ibuprofen; 2-hydroxy S-ibuprofen-glucuronide.
Boundary reactions, extracellular, closed by default: 31-DMT or M-II, 31-O-desmethyl tacrolimus; 3'-alpha,5'beta-dihydroxy-pravastatin / 3'-alpha5'beta6'beta-trihydroxy pravastatin; 3',5'-dihydrodiol-simvastatin-lactone form; 3-hydroxy R-ibuprofen; 3-hydroxy S-ibuprofen; 3-hydroxy S-ibuprofen-glucuronide; 3'-hydroxy-simvastatin-acid form; 3-alpha-iso-pravastatin; 3-hydroxy-acetaminophen; 4-beta-OH-gliclazide; 4-OH-midazolam-glucuronide; 4-OH-midazolam; 3-keto-5,6,-dihydroxy-pravastatin; 5,6-epoxy-3-alpha-iso-pravastatin; 5-hydroxy-fluvastatin; 5-hydroxy-fluvastatin-glucuronide; 6-alpha-OH-gliclazide; 6-beta-OH-gliclazide; 6-beta-OH-gliclazide-glucuronide; 6'-beta-carboxy-simvastatin-acid form; 6-epipravastatin; 6'-beta-hydroxy-methyl-simvastatin-acid form; 6'-beta-hydroxy simvastatin acid; 6-hydroxy-fluvastatin; 6-hydroxy-fluvastatin-glucuronide; 7-alpha-OH-gliclazide; 7-beta-OH-gliclazide; 7-beta-OH-gliclazide-glucuronide; 7-hydroxy-3-alpha-iso-pravastatin; Acetaminophen glucuronide; acetaminophen-glutathione-conjugate; AM1A4N (cyclosporine); AM1Ac (cyclosporine); AM1A (cyclosporine); AM1AL (cyclosporine); AM1c4N9 (cyclosporine); AM1c9 (cyclosporine); AM1c (cyclosporine); AM1c-glucuronide (cyclosporine); AM1 (cyclosporine); AM4N (cyclosporine); AM9 (cyclosporine); R-carboxy ibuprofen; S-carboxy ibuprofen; S-carboxy ibuprofen glucuronide; carboxy-gliclazide; cerivastatin; cerivastatin-M1; cerivastatin-M23; cerivastatin-M24; cyclosporine-sulphate; cysteine-conjugate-acetaminophen; deoxy-fluvastatin-dinor; N-desisopropyl-fluvastatin; dehydro-gliclazide; desacyl dehydro-pravastatin; 31-O-Desmethyl,19-Hydroxy,37, 39-Epoxy-tacrolimus; fluvastatin; des-isopropyl-dihydro-fluvastatin-tetranor; des-isopropyl-dihydro-fluvastatin-tetranor-glucuronide; glucuronide-conjugate of 3-methoxy-acetaminophen; Gliclazide; glucuronide-thiomethyl-acetaminophen conjugate; ibuprofen-S; ibuprofen acyl glucuronide; Losartan-E3174/ losartan-M6; Losartan; Losartan-N1-glucuronide; Losartan-M1; Losartan-M2; Losartan-M4 (glucuronide derivative); Losartan-M5; Losartan-N2-glucuronide / Losartan-M7; Midazolam-glucuronide; acetaminophen-mercapturate-conjugate/N-acetyl-cysteine-acetaminophen; Methyl-hydroxy-gliclazide; N-desmethyl-rosuvastatin; acid metabolite of nifedipine; lactone form of nifedipine; oxypurinol-1-riboside; oxypurinol-7-riboside; des-isoproylpropionic-acid-fluvastatin; pitavastatin; pitavastatin-lactone; pitavastatin-M3; pravastatin; pravastatin glucuronide; rosuvastatin; rosuvastatin-5S-lactone; sulphate-conjugate-3-methoxy-acetaminophen; simvastatin lactone form; simvastatin dihydroxy acid form; sulphate-conjugate of thiomethyl-acetaminophen; threo-isomer of fluvastain; trans-lactone-fluvastatin; Torasemide; Torasemide-M1; Torasemide-M3; Torasemide-M5; triol metabolite of pravastatin; thiomethyl-sulphoxide-acetaminophen-glucuronide; thiomethyl-sulphoxide-acetaminophen-sulphate; 1-alpha,25-dihydroxyvitamin D2; 1,2-diacylglycerol-chylomicron pool; fatty acid-chylomicron pool; 1-acylglycerol-chylomicron pool; 1,2-diacylglycerol-VLDL pool; fatty acid-VLDL pool; 1-acylglycerol-VLDL pool; fatty acid-uptake pool; (13Z)-octadecenoic acid; (7Z)-octadecenoic acid; 10,13,16,19-docosatetraenoic acid; 7-palmitoleic acid; carbonate; 20-hydroxy-arachidonate; 1,2-diacylglycerol-LD-PC pool; N-formyl-L-glutamate; tauro-hyodeoxycholic acid.

Subsystem: Exchange/demand reactions